# Biosynthesis of secondary metabolites - Methanocella paludicola (part 1 of 2)
KEGG pathway mpd01110
Organism: Methanocella paludicola (Prokaryotes > Archaea > Methanobacteriota > Methanocella)
The steps and any description are KEGG's general ones. This genome's genes are matched to them by orthology.
Class: Pathway map

[Valine/isoleucine biosynthesis, pyruvate => valine / 2-oxobutanoate => isoleucine (module M00019, complete in this genome)]
Step 1: Pyruvate <=> (S)-2-Acetolactate. (S)-2-Acetolactate + CO2 <=> 2 Pyruvate (R00226, EC 2.2.1.6). Catalysed by acetolactate synthase I/II/III large subunit: ilvB (MCP_2700); acetolactate synthase I/III small subunit: ilvN (MCP_2699).
Step 2: (S)-2-Acetolactate <=> 3-Hydroxy-3-methyl-2-oxobutanoic acid (R05071, EC 1.1.1.86). Catalysed by ketol-acid reductoisomerase: ilvC (MCP_2585).
Step 3: 3-Hydroxy-3-methyl-2-oxobutanoic acid <=> (R)-2,3-Dihydroxy-3-methylbutanoate. (R)-2,3-Dihydroxy-3-methylbutanoate + NADP+ <=> 3-Hydroxy-3-methyl-2-oxobutanoic acid + NADPH + H+ (R04440, EC 1.1.1.86). Catalysed by ketol-acid reductoisomerase: ilvC.
Alternative to steps 2-3: (S)-2-Acetolactate => (R)-2,3-Dihydroxy-3-methylbutanoate. (R)-2,3-Dihydroxy-3-methylbutanoate + NADP+ <=> (S)-2-Acetolactate + NADPH + H+ (R04439, EC 1.1.1.86). Catalysed by ketol-acid reductoisomerase: ilvC.
Step 4: (R)-2,3-Dihydroxy-3-methylbutanoate <=> 3-Methyl-2-oxobutanoic acid. (R)-2,3-Dihydroxy-3-methylbutanoate <=> 3-Methyl-2-oxobutanoic acid + H2O (R04441, EC 4.2.1.9). Catalysed by dihydroxy-acid dehydratase: ilvD-1 (MCP_2473), ilvD-2 (MCP_2604).
Step 5: 3-Methyl-2-oxobutanoic acid <=> L-Valine. L-Valine + 2-Oxoglutarate <=> 3-Methyl-2-oxobutanoic acid + L-Glutamate (R01214, EC 2.6.1.42). Catalysed by branched-chain amino acid aminotransferase: ilvE (MCP_2684).
Step 6: New starting compound: 2-Oxobutanoate <=> (S)-2-Aceto-2-hydroxybutanoate. Pyruvate + 2-Oxobutanoate <=> (S)-2-Aceto-2-hydroxybutanoate + CO2 (R08648, EC 2.2.1.6). Catalysed by acetolactate synthase I/II/III large subunit: ilvB; acetolactate synthase I/III small subunit: ilvN.
Step 7: (S)-2-Aceto-2-hydroxybutanoate <=> (R)-3-Hydroxy-3-methyl-2-oxopentanoate (R05069, EC 1.1.1.86). Catalysed by ketol-acid reductoisomerase: ilvC.
Step 8: (R)-3-Hydroxy-3-methyl-2-oxopentanoate <=> (R)-2,3-Dihydroxy-3-methylpentanoate. (R)-2,3-Dihydroxy-3-methylpentanoate + NADP+ <=> (R)-3-Hydroxy-3-methyl-2-oxopentanoate + NADPH + H+ (R05068, EC 1.1.1.86). Catalysed by ketol-acid reductoisomerase: ilvC.
Step 9: (R)-2,3-Dihydroxy-3-methylpentanoate <=> (S)-3-Methyl-2-oxopentanoic acid. (R)-2,3-Dihydroxy-3-methylpentanoate <=> (S)-3-Methyl-2-oxopentanoic acid + H2O (R05070, EC 4.2.1.9). Catalysed by dihydroxy-acid dehydratase: ilvD-1, ilvD-2.
Step 10: (S)-3-Methyl-2-oxopentanoic acid <=> L-Isoleucine. L-Isoleucine + 2-Oxoglutarate <=> (S)-3-Methyl-2-oxopentanoic acid + L-Glutamate (R02199, EC 2.6.1.42). Catalysed by branched-chain amino acid aminotransferase: ilvE.

[C5 isoprenoid biosynthesis, mevalonate pathway, archaea (module M00849, complete in this genome)]
Step 1: Acetyl-CoA <=> Acetoacetyl-CoA. 2 Acetyl-CoA <=> CoA + Acetoacetyl-CoA (R00238, EC 2.3.1.9). Catalysed by acetyl-CoA C-acetyltransferase: MCP_2748.
Step 2: Acetoacetyl-CoA + Acetyl-CoA <=> (S)-3-Hydroxy-3-methylglutaryl-CoA. (S)-3-Hydroxy-3-methylglutaryl-CoA + CoA <=> Acetyl-CoA + H2O + Acetoacetyl-CoA (R01978, EC 2.3.3.10). Catalysed by hydroxymethylglutaryl-CoA synthase: MCP_2747.
Step 3: (S)-3-Hydroxy-3-methylglutaryl-CoA <=> (R)-Mevalonate. (R)-Mevalonate + CoA + 2 NADP+ <=> (S)-3-Hydroxy-3-methylglutaryl-CoA + 2 NADPH + 2 H+ (R02082, EC 1.1.1.34). Catalysed by hydroxymethylglutaryl-CoA reductase (NADPH): hmgA-2 (MCP_3002). Alternatively: (R)-Mevalonate + CoA + 2 NAD+ <=> (S)-3-Hydroxy-3-methylglutaryl-CoA + 2 NADH + 2 H+ (R02081, EC 1.1.1.88). Catalysed by hydroxymethylglutaryl-CoA reductase: hmgA-1 (MCP_0218).
Step 4: (R)-Mevalonate <=> (R)-5-Phosphomevalonate. ATP + (R)-Mevalonate <=> ADP + (R)-5-Phosphomevalonate (R02245, EC 2.7.1.36). Catalysed by mevalonate kinase: mvk (MCP_1639).
Step 5: (R)-5-Phosphomevalonate <=> trans-Anhydromevalonate 5-phosphate. (R)-5-Phosphomevalonate <=> trans-Anhydromevalonate 5-phosphate + H2O (R12894, EC 4.2.1.182). Catalysed by phosphomecalonate degydratase small subunit: MCP_2309; phosphomecalonate degydratase large subunit: MCP_2308.
Step 6: trans-Anhydromevalonate 5-phosphate <=> Isopentenyl phosphate. trans-Anhydromevalonate 5-phosphate <=> Isopentenyl phosphate + CO2 (R12895, EC 4.1.1.126). Catalysed by flavin prenyltransferase: MCP_1912; anhydromevalonate phosphate decarboxylase: MCP_1907.
Step 7: From the product of step 3: (R)-Mevalonate <=> (R)-Mevalonate 3-phosphate. Reaction R10779. No gene is listed for this step.
Step 8: (R)-Mevalonate 3-phosphate <=> (R)-Mevalonate 3,5-bisphosphate. Reaction R10780. No gene is listed for this step.
Step 9: (R)-Mevalonate 3,5-bisphosphate <=> Isopentenyl phosphate. Reaction R10781. No gene is listed for this step.
Step 10: Isopentenyl phosphate <=> Isopentenyl diphosphate. ATP + Isopentenyl phosphate <=> ADP + Isopentenyl diphosphate (R10093, EC 2.7.4.26). Catalysed by isopentenyl phosphate kinase: MCP_1638.
Step 11: Isopentenyl diphosphate <=> Dimethylallyl diphosphate (R01123, EC 5.3.3.2). Catalysed by isopentenyl-diphosphate Delta-isomerase: fni (MCP_1637).

[Lysine biosynthesis, DAP aminotransferase pathway, aspartate => lysine (module M00527, complete in this genome)]
Step 1: L-Aspartate <=> 4-Phospho-L-aspartate. ATP + L-Aspartate <=> ADP + 4-Phospho-L-aspartate (R00480, EC 2.7.2.4). Catalysed by aspartate kinase: MCP_2513.
Step 2: 4-Phospho-L-aspartate <=> L-Aspartate 4-semialdehyde. L-Aspartate 4-semialdehyde + Orthophosphate + NADP+ <=> 4-Phospho-L-aspartate + NADPH + H+ (R02291, EC 1.2.1.11). Catalysed by aspartate-semialdehyde dehydrogenase: asd (MCP_0223).
Step 3: L-Aspartate 4-semialdehyde <=> (2S,4S)-4-Hydroxy-2,3,4,5-tetrahydrodipicolinate. L-Aspartate 4-semialdehyde + Pyruvate <=> (2S,4S)-4-Hydroxy-2,3,4,5-tetrahydrodipicolinate + H2O (R10147, EC 4.3.3.7). Catalysed by 4-hydroxy-tetrahydrodipicolinate synthase: dapA-1 (MCP_0226), dapA-2 (MCP_0659).
Step 4: (2S,4S)-4-Hydroxy-2,3,4,5-tetrahydrodipicolinate <=> 2,3,4,5-Tetrahydrodipicolinate. 2,3,4,5-Tetrahydrodipicolinate + NAD+ + H2O <=> (2S,4S)-4-Hydroxy-2,3,4,5-tetrahydrodipicolinate + NADH + H+ (R04198, EC 1.17.1.8). Catalysed by 4-hydroxy-tetrahydrodipicolinate reductase: dapB (MCP_0225). Alternatively: 2,3,4,5-Tetrahydrodipicolinate + NADP+ + H2O <=> (2S,4S)-4-Hydroxy-2,3,4,5-tetrahydrodipicolinate + NADPH + H+ (R04199, EC 1.17.1.8). Catalysed by 4-hydroxy-tetrahydrodipicolinate reductase: dapB.
Step 5: 2,3,4,5-Tetrahydrodipicolinate <=> LL-2,6-Diaminoheptanedioate. LL-2,6-Diaminoheptanedioate + 2-Oxoglutarate <=> 2,3,4,5-Tetrahydrodipicolinate + L-Glutamate + H2O (R07613, EC 2.6.1.83). Catalysed by LL-diaminopimelate aminotransferase: MCP_0860.
Step 6: LL-2,6-Diaminoheptanedioate <=> meso-2,6-Diaminoheptanedioate (R02735, EC 5.1.1.7). Catalysed by diaminopimelate epimerase: dapF (MCP_0858).
Step 7: meso-2,6-Diaminoheptanedioate <=> L-Lysine. meso-2,6-Diaminoheptanedioate <=> L-Lysine + CO2 (R00451, EC 4.1.1.20). Catalysed by diaminopimelate decarboxylase: lysA (MCP_0859).

[Tryptophan biosynthesis, chorismate => tryptophan (module M00023, complete in this genome)]
Step 1: Chorismate <=> Anthranilate. Chorismate + Ammonia <=> Anthranilate + Pyruvate + H2O (R00985, EC 4.1.3.27). Catalysed by anthranilate synthase component I: trpE (MCP_2912); anthranilate synthase component II: trpG (MCP_2911). Alternatively: Chorismate + L-Glutamine <=> Anthranilate + Pyruvate + L-Glutamate (R00986, EC 4.1.3.27). Catalysed by anthranilate synthase component I: trpE; anthranilate synthase component II: trpG.
Step 2: Anthranilate <=> N-(5-Phospho-D-ribosyl)anthranilate. N-(5-Phospho-D-ribosyl)anthranilate + Diphosphate <=> Anthranilate + 5-Phospho-alpha-D-ribose 1-diphosphate (R01073, EC 2.4.2.18). Catalysed by anthranilate phosphoribosyltransferase: trpD (MCP_2910).
Step 3: N-(5-Phospho-D-ribosyl)anthranilate <=> 1-(2-Carboxyphenylamino)-1-deoxy-D-ribulose 5-phosphate (R03509, EC 5.3.1.24). Catalysed by phosphoribosylanthranilate isomerase: trpF (MCP_2909).
Step 4: 1-(2-Carboxyphenylamino)-1-deoxy-D-ribulose 5-phosphate <=> Indoleglycerol phosphate. 1-(2-Carboxyphenylamino)-1-deoxy-D-ribulose 5-phosphate <=> Indoleglycerol phosphate + CO2 + H2O (R03508, EC 4.1.1.48). Catalysed by indole-3-glycerol phosphate synthase: trpC (MCP_2913).
Step 5: Indoleglycerol phosphate <=> L-Tryptophan. L-Serine + Indoleglycerol phosphate <=> L-Tryptophan + D-Glyceraldehyde 3-phosphate + H2O (R02722, EC 4.2.1.20). Catalysed by tryptophan synthase alpha chain: trpA (MCP_2907); tryptophan synthase beta chain: trpB (MCP_2908); tryptophan synthase beta chain: MCP_1975.

[Threonine biosynthesis, aspartate => homoserine => threonine (module M00018, complete in this genome)]
Step 1: L-Aspartate <=> 4-Phospho-L-aspartate. Reaction R00480 (MCP_2513), as in step 1 of module M00527.
Step 2: 4-Phospho-L-aspartate <=> L-Aspartate 4-semialdehyde. Reaction R02291 (asd), as in step 2 of module M00527.
Step 3: L-Aspartate 4-semialdehyde <=> L-Homoserine. L-Homoserine + NAD+ <=> L-Aspartate 4-semialdehyde + NADH + H+ (R01773, EC 1.1.1.3). Catalysed by homoserine dehydrogenase: MCP_1713. Alternatively: L-Homoserine + NADP+ <=> L-Aspartate 4-semialdehyde + NADPH + H+ (R01775, EC 1.1.1.3). Catalysed by homoserine dehydrogenase: MCP_1713.
Step 4: L-Homoserine <=> O-Phospho-L-homoserine. ATP + L-Homoserine <=> ADP + O-Phospho-L-homoserine (R01771, EC 2.7.1.39). Catalysed by homoserine kinase: thrB (MCP_2449).
Step 5: O-Phospho-L-homoserine <=> L-Threonine. O-Phospho-L-homoserine + H2O <=> L-Threonine + Orthophosphate (R01466, EC 4.2.3.1). Catalysed by threonine synthase: MCP_0794, MCP_0979, thrC (MCP_1565).

[Leucine biosynthesis, 2-oxoisovalerate => 2-oxoisocaproate (module M00432, complete in this genome)]
Step 1: 3-Methyl-2-oxobutanoic acid + Acetyl-CoA <=> alpha-Isopropylmalate. alpha-Isopropylmalate + CoA <=> Acetyl-CoA + 3-Methyl-2-oxobutanoic acid + H2O (R01213, EC 2.3.3.13). Catalysed by 2-isopropylmalate synthase: MCP_2808.
Step 2: alpha-Isopropylmalate <=> (2R,3S)-3-Isopropylmalate. alpha-Isopropylmalate <=> 2-Isopropylmaleate + H2O (R03968, EC 4.2.1.33). Catalysed by 3-isopropylmalate/(R)-2-methylmalate dehydratase large subunit: MCP_1461, leuC (MCP_2991); 3-isopropylmalate/(R)-2-methylmalate dehydratase small subunit: MCP_1460, leuD (MCP_2992). Then: (2R,3S)-3-Isopropylmalate <=> 2-Isopropylmaleate + H2O (R04001, EC 4.2.1.33). Catalysed by 3-isopropylmalate/(R)-2-methylmalate dehydratase large subunit: MCP_1461, leuC; 3-isopropylmalate/(R)-2-methylmalate dehydratase small subunit: MCP_1460, leuD.
Step 3: (2R,3S)-3-Isopropylmalate => 4-Methyl-2-oxopentanoate. (2R,3S)-3-Isopropylmalate + NAD+ <=> (2S)-2-Isopropyl-3-oxosuccinate + NADH + H+ (R04426, EC 1.1.1.85). Catalysed by 3-isopropylmalate dehydrogenase: leuB (MCP_2993). Then: 4-Methyl-2-oxopentanoate + CO2 <=> (2S)-2-Isopropyl-3-oxosuccinate (R01652). Non-enzymatic.

[dTDP-L-Rha biosynthesis, Glc-1P => dTDP-L-Rha (module M00793, complete in this genome)]
Step 1: D-Glucose 1-phosphate <=> dTDP-glucose. dTTP + D-Glucose 1-phosphate <=> Diphosphate + dTDP-glucose (R02328, EC 2.7.7.24). Catalysed by glucose-1-phosphate thymidylyltransferase: MCP_0805, rfbA (MCP_2718), MCP_2721; UDP-N-acetylglucosamine diphosphorylase / glucose-1-phosphate thymidylyltransferase / UDP-N-acetylgalactosamine diphosphorylase / glucosamine-1-phosphate N-acetyltransferase / galactosamine-1-phosphate N-acetyltransferase: MCP_0802.
Step 2: dTDP-glucose <=> dTDP-4-oxo-6-deoxy-D-glucose. dTDP-glucose <=> dTDP-4-oxo-6-deoxy-D-glucose + H2O (R06513, EC 4.2.1.46). Catalysed by dTDP-glucose 4,6-dehydratase: rfbB (MCP_2717), MCP_2720.
Step 3: dTDP-4-oxo-6-deoxy-D-glucose <=> dTDP-4-dehydro-beta-L-rhamnose (R06514, EC 5.1.3.13). Catalysed by dTDP-4-dehydrorhamnose 3,5-epimerase: MCP_0517, rfbC (MCP_2716).
Step 4: dTDP-4-dehydro-beta-L-rhamnose <=> dTDP-L-rhamnose. dTDP-L-rhamnose + NADP+ <=> dTDP-4-dehydro-beta-L-rhamnose + NADPH + H+ (R02777, EC 1.1.1.133). Catalysed by dTDP-4-dehydrorhamnose reductase: MCP_2071, rfbD (MCP_2719).

[C10-C20 isoprenoid biosynthesis, bacteria (module M00364, complete in this genome)]
Step 1: Dimethylallyl diphosphate + Isopentenyl diphosphate <=> Geranyl diphosphate. Dimethylallyl diphosphate + Isopentenyl diphosphate <=> Diphosphate + Geranyl diphosphate (R01658, EC 2.5.1.1). Catalysed by geranylgeranyl diphosphate synthase, type I: MCP_0139, MCP_2437.
Step 2: Geranyl diphosphate + Isopentenyl diphosphate <=> trans,trans-Farnesyl diphosphate. Geranyl diphosphate + Isopentenyl diphosphate <=> Diphosphate + trans,trans-Farnesyl diphosphate (R02003, EC 2.5.1.10). Catalysed by geranylgeranyl diphosphate synthase, type I: MCP_0139, MCP_2437.
Step 3: trans,trans-Farnesyl diphosphate + Isopentenyl diphosphate <=> Geranylgeranyl diphosphate. trans,trans-Farnesyl diphosphate + Isopentenyl diphosphate <=> Diphosphate + Geranylgeranyl diphosphate (R02061, EC 2.5.1.29). Catalysed by geranylgeranyl diphosphate synthase, type I: MCP_0139, MCP_2437.

[Histidine biosynthesis, PRPP => histidine (module M00026, partly present)]
Step 1: 5-Phospho-alpha-D-ribose 1-diphosphate <=> 1-(5-Phospho-D-ribosyl)-ATP. 1-(5-Phospho-D-ribosyl)-ATP + Diphosphate <=> ATP + 5-Phospho-alpha-D-ribose 1-diphosphate (R01071, EC 2.4.2.17). Catalysed by ATP phosphoribosyltransferase: hisG (MCP_2779).
Step 2: 1-(5-Phospho-D-ribosyl)-ATP <=> Phosphoribosyl-AMP. 1-(5-Phospho-D-ribosyl)-ATP + H2O <=> Phosphoribosyl-AMP + Diphosphate (R04035, EC 3.6.1.31). Catalysed by phosphoribosyl-ATP pyrophosphohydrolase: hisE (MCP_1982).
Step 3: Phosphoribosyl-AMP <=> 5-(5-Phospho-D-ribosylaminoformimino)-1-(5-phosphoribosyl)-imidazole-4-carboxamide. Phosphoribosyl-AMP + H2O <=> 5-(5-Phospho-D-ribosylaminoformimino)-1-(5-phosphoribosyl)-imidazole-4-carboxamide (R04037, EC 3.5.4.19). Catalysed by phosphoribosyl-AMP cyclohydrolase: hisI (MCP_0573).
Step 4: 5-(5-Phospho-D-ribosylaminoformimino)-1-(5-phosphoribosyl)-imidazole-4-carboxamide <=> N-(5'-Phospho-D-1'-ribulosylformimino)-5-amino-1-(5''-phospho-D-ribosyl)-4-imidazolecarboxamide (R04640, EC 5.3.1.16). Catalysed by phosphoribosylformimino-5-aminoimidazole carboxamide ribotide isomerase: hisA (MCP_0907), MCP_2811.
Step 5: N-(5'-Phospho-D-1'-ribulosylformimino)-5-amino-1-(5''-phospho-D-ribosyl)-4-imidazolecarboxamide <=> D-erythro-1-(Imidazol-4-yl)glycerol 3-phosphate. N-(5'-Phospho-D-1'-ribulosylformimino)-5-amino-1-(5''-phospho-D-ribosyl)-4-imidazolecarboxamide + L-Glutamine <=> D-erythro-1-(Imidazol-4-yl)glycerol 3-phosphate + 1-(5'-Phosphoribosyl)-5-amino-4-imidazolecarboxamide + L-Glutamate (R04558, EC 4.3.2.10). Catalysed by imidazole glycerol-phosphate synthase subunit HisF: hisF (MCP_0335); imidazole glycerol-phosphate synthase subunit HisH: hisH (MCP_0639).
Step 6: D-erythro-1-(Imidazol-4-yl)glycerol 3-phosphate <=> 3-(Imidazol-4-yl)-2-oxopropyl phosphate. D-erythro-1-(Imidazol-4-yl)glycerol 3-phosphate <=> 3-(Imidazol-4-yl)-2-oxopropyl phosphate + H2O (R03457, EC 4.2.1.19). Catalysed by imidazoleglycerol-phosphate dehydratase: hisB (MCP_0809).
Step 7: 3-(Imidazol-4-yl)-2-oxopropyl phosphate <=> L-Histidinol phosphate. L-Histidinol phosphate + 2-Oxoglutarate <=> 3-(Imidazol-4-yl)-2-oxopropyl phosphate + L-Glutamate (R03243, EC 2.6.1.9). Catalysed by histidinol-phosphate aminotransferase: hisC (MCP_1006).
Step 8: L-Histidinol phosphate <=> L-Histidinol. Reaction R03013. No gene is listed for this step.
Step 9: L-Histidinol <=> L-Histidinal. L-Histidinol + NAD+ <=> L-Histidinal + NADH + H+ (R03012, EC 1.1.1.23). Catalysed by histidinol dehydrogenase: hisD (MCP_0704).
Step 10: L-Histidinal <=> L-Histidine. L-Histidinal + H2O + NAD+ <=> L-Histidine + NADH + H+ (R01163, EC 1.1.1.23). Catalysed by histidinol dehydrogenase: hisD.

[Heme biosynthesis, plants and bacteria, glutamate => heme (module M00121, partly present)]
Step 1: L-Glutamate <=> L-Glutamyl-tRNA(Glu). tRNA(Glu) + L-Glutamate + ATP <=> L-Glutamyl-tRNA(Glu) + Diphosphate + AMP (R05578, EC 6.1.1.17). Catalysed by glutamyl-tRNA synthetase: gltX (MCP_1629).
Step 2: L-Glutamyl-tRNA(Glu) <=> (S)-4-Amino-5-oxopentanoate. L-Glutamyl-tRNA(Glu) + NADPH + H+ <=> (S)-4-Amino-5-oxopentanoate + tRNA(Glu) + NADP+ (R04109, EC 1.2.1.70). Catalysed by glutamyl-tRNA reductase: hemA (MCP_2928).
Step 3: (S)-4-Amino-5-oxopentanoate <=> 5-Aminolevulinate. 5-Aminolevulinate <=> (S)-4-Amino-5-oxopentanoate (R02272, EC 5.4.3.8). Catalysed by glutamate-1-semialdehyde 2,1-aminomutase: hemL (MCP_2926).
Step 4: 5-Aminolevulinate <=> Porphobilinogen. 2 5-Aminolevulinate <=> Porphobilinogen + 2 H2O (R00036, EC 4.2.1.24). Catalysed by porphobilinogen synthase: hemB (MCP_2927).
Step 5: Porphobilinogen <=> Hydroxymethylbilane. 4 Porphobilinogen + H2O <=> Hydroxymethylbilane + 4 Ammonia (R00084, EC 2.5.1.61). Catalysed by hydroxymethylbilane synthase: hemC (MCP_2925).
Step 6: Hydroxymethylbilane <=> Uroporphyrinogen III. Hydroxymethylbilane <=> Uroporphyrinogen III + H2O (R03165, EC 4.2.1.75). Catalysed by uroporphyrinogen-III synthase: hemD (MCP_2923).
Step 7: Uroporphyrinogen III <=> Coproporphyrinogen III. Reaction R03197. No gene is listed for this step.
Step 8: Coproporphyrinogen III <=> Protoporphyrinogen IX. Reaction R03220 or R06895. No gene is listed for this step.
Step 9: Protoporphyrinogen IX <=> Protoporphyrin. Protoporphyrinogen IX + 3 Quinone <=> Protoporphyrin + 3 Hydroquinone (R09489, EC 1.3.5.3). Catalysed by menaquinone-dependent protoporphyrinogen oxidase: hemG (MCP_0914).
Step 10: Protoporphyrin <=> Heme. Reaction R00310. No gene is listed for this step.

[Siroheme biosynthesis, glutamyl-tRNA => siroheme (module M00846, partly present)]
Step 1: L-Glutamyl-tRNA(Glu) <=> (S)-4-Amino-5-oxopentanoate. Reaction R04109 (hemA), as in step 2 of module M00121.
Step 2: (S)-4-Amino-5-oxopentanoate <=> 5-Aminolevulinate. Reaction R02272 (hemL), as in step 3 of module M00121.
Step 3: 5-Aminolevulinate <=> Porphobilinogen. Reaction R00036 (hemB), as in step 4 of module M00121.
Step 4: Porphobilinogen <=> Hydroxymethylbilane. Reaction R00084 (hemC), as in step 5 of module M00121.
Step 5: Hydroxymethylbilane <=> Uroporphyrinogen III. Reaction R03165 (hemD), as in step 6 of module M00121.
Step 6: Uroporphyrinogen III <=> Precorrin 2. 2 S-Adenosyl-L-methionine + Uroporphyrinogen III <=> 2 S-Adenosyl-L-homocysteine + Precorrin 2 (R03194, EC 2.1.1.107). Catalysed by uroporphyrin-III C-methyltransferase: cobA (MCP_2924).
Step 7: Precorrin 2 <=> Sirohydrochlorin. Precorrin 2 + NAD+ <=> Sirohydrochlorin + NADH + H+ (R03947, EC 1.3.1.76). Catalysed by precorrin-2 dehydrogenase: cysG (MCP_2929).
Step 8: Sirohydrochlorin <=> Siroheme. Reaction R02864. No gene is listed for this step.

[Shikimate pathway, phosphoenolpyruvate + erythrose-4P => chorismate (module M00022, partly present)]
Step 1: Phosphoenolpyruvate + D-Erythrose 4-phosphate <=> 2-Dehydro-3-deoxy-D-arabino-heptonate 7-phosphate. Reaction R01826. No gene is listed for this step.
Step 2: 2-Dehydro-3-deoxy-D-arabino-heptonate 7-phosphate <=> 3-Dehydroquinate. Reaction R03083. No gene is listed for this step.
Step 3: 3-Dehydroquinate <=> 3-Dehydroshikimate. 3-Dehydroquinate <=> 3-Dehydroshikimate + H2O (R03084, EC 4.2.1.10). Catalysed by 3-dehydroquinate dehydratase I: aroD (MCP_0452).
Step 4: 3-Dehydroshikimate <=> Shikimate. Shikimate + NADP+ <=> 3-Dehydroshikimate + NADPH + H+ (R02413, EC 1.1.1.25). Catalysed by shikimate dehydrogenase: aroE (MCP_0167).
Step 5: Shikimate <=> Shikimate 3-phosphate. ATP + Shikimate <=> ADP + Shikimate 3-phosphate (R02412, EC 2.7.1.71). Catalysed by shikimate kinase: aroK (MCP_0170).
Step 6: Shikimate 3-phosphate <=> 5-O-(1-Carboxyvinyl)-3-phosphoshikimate. Phosphoenolpyruvate + Shikimate 3-phosphate <=> Orthophosphate + 5-O-(1-Carboxyvinyl)-3-phosphoshikimate (R03460, EC 2.5.1.19). Catalysed by 3-phosphoshikimate 1-carboxyvinyltransferase: aroA (MCP_2600).
Step 7: 5-O-(1-Carboxyvinyl)-3-phosphoshikimate <=> Chorismate. 5-O-(1-Carboxyvinyl)-3-phosphoshikimate <=> Chorismate + Orthophosphate (R01714, EC 4.2.3.5). Catalysed by chorismate synthase: aroC (MCP_2601).

[Ornithine-ammonia cycle (module M00978, partly present)]
Step 1: Ammonia <=> L-Glutamine. ATP + L-Glutamate + Ammonia <=> ADP + Orthophosphate + L-Glutamine (R00253, EC 6.3.1.2). Catalysed by glutamine synthetase: glnA-1 (MCP_2464), glnA-2 (MCP_2480), glnA-3 (MCP_2966).
Step 2: L-Glutamine <=> Carbamoyl phosphate. 2 ATP + L-Glutamine + HCO3- + H2O <=> 2 ADP + Orthophosphate + L-Glutamate + Carbamoyl phosphate (R00575, EC 6.3.5.5). Catalysed by carbamoyl-phosphate synthase large subunit: carB (MCP_0200); carbamoyl-phosphate synthase small subunit: carA (MCP_0201).
Step 3: Carbamoyl phosphate <=> L-Citrulline. Carbamoyl phosphate + L-Ornithine <=> Orthophosphate + L-Citrulline (R01398, EC 2.1.3.3). Catalysed by ornithine carbamoyltransferase: argF (MCP_2049).
Step 4: L-Citrulline <=> N-(L-Arginino)succinate. ATP + L-Citrulline + L-Aspartate <=> AMP + Diphosphate + N-(L-Arginino)succinate (R01954, EC 6.3.4.5). Catalysed by argininosuccinate synthase: argG (MCP_0198).
Step 5: N-(L-Arginino)succinate <=> L-Arginine. N-(L-Arginino)succinate <=> Fumarate + L-Arginine (R01086, EC 4.3.2.1). Catalysed by argininosuccinate lyase: argH (MCP_0120).
Step 6: L-Arginine <=> CO2 + Ammonia. Reaction R13308. No gene is listed for this step.

[Phenylalanine biosynthesis, chorismate => phenylpyruvate => phenylalanine (module M00024, partly present)]
Step 1: Chorismate <=> Prephenate (R01715, EC 5.4.99.5). Catalysed by chorismate mutase: MCP_0169.
Step 2: Prephenate <=> Phenylpyruvate. Prephenate <=> Phenylpyruvate + H2O + CO2 (R01373, EC 4.2.1.51). Catalysed by prephenate dehydratase: pheA (MCP_1674).
Step 3: Phenylpyruvate <=> L-Phenylalanine. L-Phenylalanine + 2-Oxoglutarate <=> Phenylpyruvate + L-Glutamate (R00694, EC 2.6.1.1, 2.6.1.9). Catalysed by aspartate aminotransferase: MCP_1113, aspC-1 (MCP_1452); histidinol-phosphate aminotransferase: hisC.

[Further reactions]
2-Methyl-6-phytylquinol <=> 2,3-Dimethyl-5-phytylquinol. 2-Methyl-6-phytylquinol + S-Adenosyl-L-methionine <=> 2,3-Dimethyl-5-phytylquinol + S-Adenosyl-L-homocysteine (R07501, EC 2.1.1.295). Catalysed by MPBQ/MSBQ methyltransferase: MCP_0823.
6-Geranylgeranyl-2-methylbenzene-1,4-diol <=> 6-Geranylgeranyl-2,3-dimethylbenzene-1,4-diol. S-Adenosyl-L-methionine + 6-Geranylgeranyl-2-methylbenzene-1,4-diol <=> S-Adenosyl-L-homocysteine + 6-Geranylgeranyl-2,3-dimethylbenzene-1,4-diol (R10710, EC 2.1.1.295). Catalysed by MPBQ/MSBQ methyltransferase: MCP_0823.
(5S,6S)-6-Amino-5-hydroxycyclohexa-1,3-diene-1-carboxylate <=> (1R,6S)-6-Amino-5-oxocyclohex-2-ene-1-carboxylate (R09707, EC 5.3.3.17). Catalysed by trans-2,3-dihydro-3-hydroxyanthranilate isomerase: MCP_2170.
D-Ribulose 1,5-bisphosphate <=> 2-Phosphoglycolate + 3-Phospho-D-glycerate. D-Ribulose 1,5-bisphosphate + Oxygen <=> 3-Phospho-D-glycerate + 2-Phosphoglycolate (R03140, EC 4.1.1.39). Catalysed by ribulose-bisphosphate carboxylase large chain: rbcL (MCP_1116).
2-Phosphoglycolate <=> Glycolate. 2-Phosphoglycolate + H2O <=> Glycolate + Orthophosphate (R01334, EC 3.1.3.18). Catalysed by phosphoglycolate phosphatase: MCP_1151; phosphoglycolate phosphatase: MCP_2975.
Glycolate + Oxygen <=> Glyoxylate + Hydrogen peroxide (R00475, EC 1.1.3.15). Catalysed by glycolate dehydrogenase FAD-linked subunit: MCP_0281.
Glyoxylate + L-Glutamate <=> 2-Oxoglutarate + Glycine. Glycine + 2-Oxoglutarate <=> Glyoxylate + L-Glutamate (R00372, EC 2.6.1.-). Catalysed by 2-aminoadipate transaminase: MCP_2159.
Glycine <=> L-Serine. 5,10-Methylenetetrahydrofolate + Glycine + H2O <=> Tetrahydrofolate + L-Serine (R00945, EC 2.1.2.1). Catalysed by glycine hydroxymethyltransferase: glyA (MCP_0294).
Glycine <=> Ammonia. Glycine + Tetrahydrofolate + NAD+ <=> 5,10-Methylenetetrahydrofolate + Ammonia + CO2 + NADH + H+ (R01221, EC 1.4.1.27). Catalysed by dihydrolipoyl dehydrogenase: pdhD (MCP_1720).
D-Ribulose 5-phosphate <=> L-3,4-Dihydroxybutan-2-one 4-phosphate. D-Ribulose 5-phosphate <=> L-3,4-Dihydroxybutan-2-one 4-phosphate + Formate (R07281, EC 4.1.99.12). Catalysed by 3,4-dihydroxy 2-butanone 4-phosphate synthase: ribB (MCP_2670).
5-Amino-6-(1-D-ribitylamino)uracil + L-3,4-Dihydroxybutan-2-one 4-phosphate <=> 6,7-Dimethyl-8-(D-ribityl)lumazine. 5-Amino-6-(1-D-ribitylamino)uracil + L-3,4-Dihydroxybutan-2-one 4-phosphate <=> 6,7-Dimethyl-8-(D-ribityl)lumazine + 2 H2O + Orthophosphate (R04457, EC 2.5.1.78). Catalysed by 6,7-dimethyl-8-ribityllumazine synthase: ribH (MCP_1453).
6,7-Dimethyl-8-(D-ribityl)lumazine <=> Riboflavin. 2 6,7-Dimethyl-8-(D-ribityl)lumazine <=> Riboflavin + 5-Amino-6-(1-D-ribitylamino)uracil (R00066, EC 2.5.1.9). Catalysed by riboflavin synthase: ribC (MCP_1454).
FMN <=> FAD. ATP + FMN <=> Diphosphate + FAD (R00161, EC 2.7.7.2). Catalysed by FAD synthetase: MCP_1752.
1,4-Dihydroxy-2-naphthoate + all-trans-Polyprenyl diphosphate <=> Demethylmenaquinol. all-trans-Polyprenyl diphosphate + 1,4-Dihydroxy-2-naphthoate <=> Demethylmenaquinol + Diphosphate + CO2 (R10757, EC 2.5.1.74). Catalysed by 1,4-dihydroxy-2-naphthoate polyprenyltransferase: MCP_2003, MCP_2430.
4-Hydroxy-3-polyprenylbenzoate <=> 2-Polyprenylphenol. 2-Polyprenylphenol + CO2 <=> 4-Hydroxy-3-polyprenylbenzoate (R04985, EC 4.1.1.98). Catalysed by flavin prenyltransferase: MCP_1912.
D-Mannose 6-phosphate <=> D-Mannose 1-phosphate (R01818, EC 5.4.2.8). Catalysed by phosphomannomutase / phosphoglucomutase: MCP_2422.
D-Mannose 1-phosphate <=> GDP-mannose. GTP + D-Mannose 1-phosphate <=> Diphosphate + GDP-mannose (R00885, EC 2.7.7.13). Catalysed by mannose-1-phosphate guanylyltransferase: MCP_0103, MCP_0272.
Indoleglycerol phosphate <=> Indole. Indoleglycerol phosphate <=> Indole + D-Glyceraldehyde 3-phosphate (R02340, EC 4.2.1.20). Catalysed by tryptophan synthase alpha chain: trpA; tryptophan synthase beta chain: trpB; tryptophan synthase beta chain: MCP_1975.
